Xenobiotic tolerance in an organism or community that the file does not name
Subsystem of SRR9220362.asm1 (Gibbons-Lab/2021_microbiome_course_data), a genome-scale metabolic model of an organism or community that the file does not name. It holds 10 reactions and 1 gene.
The model file names no subsystems; reactions are grouped by the subsystem or pathway that their identifiers have in BiGG, VMH, KEGG or MetaCyc, so a group may be only a fragment of its pathway.

- H+ + 2 Nicotinamide adenine dinucleotide phosphate - reduced + 2 4 6 Trinitrotoluene => 4 Hydroxylamino 2 6 dinitrotoluene + H2O + 2 Nicotinamide adenine dinucleotide phosphate in the cytosol. TNT nitroreductase 4 Hydroxylamino 2 6 dinitrotoluene, encoded by k141_18_48.
- 4 Hydroxylamino 2 6 dinitrotoluene + 2 4 6 trinitrotoluene Meisenheimer dihydride complex => N N bis 3 5 dinitrotolyl amine + H2O + Nitrite in the cytosol. 2 4 6 dinitrotoluene meisenheimer dihydrideTNT derived hydroxylamines condensation, spontaneous (no gene).
- N N bis 3 5 dinitrotolyl amine [cytosol] + H+ [periplasm] => N N bis 3 5 dinitrotolyl amine [extracellular space] + H+ [cytosol]. N N bis 3 5 dinitrotolyl  amine extrusion pump, no gene assigned.
- H+ + 2 Nicotinamide adenine dinucleotide - reduced + 2 4 6 Trinitrotoluene => 4 Hydroxylamino 2 6 dinitrotoluene + H2O + 2 Nicotinamide adenine dinucleotide in the cytosol. TNT nitroreductase 4 Hydroxylamino 2 6 dinitrotoluene, encoded by k141_18_48.
- H+ + 2 Nicotinamide adenine dinucleotide phosphate - reduced + 2 4 6 Trinitrotoluene => 2 Hydroxylamino 4 6 dinitrotoluene + H2O + 2 Nicotinamide adenine dinucleotide phosphate in the cytosol. TNT nitroreductase 2 Hydroxylamino 4 6 dinitrotoluene, encoded by k141_18_48.
- 2 Hydroxylamino 4 6 dinitrotoluene + 2 4 6 trinitrotoluene Meisenheimer dihydride complex => N 2 methyl 3 5 dinitrophenyl 4 methyl 3 5 dinitroaniline + H2O + Nitrite in the cytosol. 2 4 6 dinitrotoluene meisenheimer dihydrideTNT derived hydroxylamines condensation, spontaneous (no gene).
- N 2 methyl 3 5 dinitrophenyl 4 methyl 3 5 dinitroaniline [cytosol] + H+ [periplasm] => N 2 methyl 3 5 dinitrophenyl 4 methyl 3 5 dinitroaniline [extracellular space] + H+ [cytosol]. N  2 methyl 3 5 dinitrophenyl  4 methyl 3 5 dinitroaniline extrusion pump, no gene assigned.
- H+ + 2 Nicotinamide adenine dinucleotide - reduced + 2 4 6 Trinitrotoluene => 2 Hydroxylamino 4 6 dinitrotoluene + H2O + 2 Nicotinamide adenine dinucleotide in the cytosol. TNT nitroreductase 2 Hydroxylamino 4 6 dinitrotoluene, encoded by k141_18_48.
- H+ + Nicotinamide adenine dinucleotide phosphate - reduced + 2 2 4 6 Trinitrotoluene => Nicotinamide adenine dinucleotide phosphate + 2 2 4 6 Trinitrotoluene Meisenheimer monohydride complex in the cytosol. TNT nitroreductase Meisenheimer monohydride complex forming, encoded by k141_18_48.
- H+ + Nicotinamide adenine dinucleotide phosphate - reduced + 2 2 4 6 Trinitrotoluene Meisenheimer monohydride complex => Nicotinamide adenine dinucleotide phosphate + 2 2 4 6 trinitrotoluene Meisenheimer dihydride complex in the cytosol. TNT nitroreductase Meisenheimer dihydride complex forming, encoded by k141_18_48.